Cardiolipin Biosynthesis CL(18:1(9Z)/20:3(11Z,14Z,17Z)/22:5(7Z,10Z,13Z,16Z,19Z)/18:4(6Z,9Z,12Z,15Z)) (SMP0215513)

Organism: Homo sapiens
Category: Metabolic

Description:
Cardiolipin (CL) is an important component of the inner mitochondrial membrane where it constitutes about 20% of the total lipid composition. It is essential for the optimal function of numerous enzymes that are involved in mitochondrial energy metabolism (Wikipedia). Cardiolipin biosynthesis occurs mainly in the mitochondria, but there also exists an alternative synthesis route for CDP-diacylglycerol that takes place in the endoplasmic reticulum. This second route may supplement this pathway. All membrane-localized enzymes are coloured dark green in the image. First, dihydroxyacetone phosphate (or glycerone phosphate) from glycolysis is used by the cytosolic enzyme glycerol-3-phosphate dehydrogenase [NAD(+)] to synthesize sn-glycerol 3-phosphate. Second, the mitochondrial outer membrane enzyme glycerol-3-phosphate acyltransferase esterifies an acyl-group to the sn-1 position of sn-glycerol 3-phosphate to form 1-acyl-sn-glycerol 3-phosphate (lysophosphatidic acid or LPA). Third, the enzyme 1-acyl-sn-glycerol-3-phosphate acyltransferase converts LPA into phosphatidic acid (PA or 1,2-diacyl-sn-glycerol 3-phosphate) by esterifying an acyl-group to the sn-2 position of the glycerol backbone. PA is then transferred to the inner mitochondrial membrane to continue cardiolipin synthesis. Fourth, magnesium-dependent phosphatidate cytidylyltransferase catalyzes the conversion of PA into CDP-diacylglycerol. Fifth, CDP-diacylglycerol--glycerol-3-phosphate 3-phosphatidyltransferase synthesizes phosphatidylglycerophosphate (PGP). Sixth, phosphatidylglycerophosphatase and protein-tyrosine phosphatase dephosphorylates PGP to form phosphatidylglycerol (PG). Last, cardiolipin synthase catalyzes the synthesis of cardiolipin by transferring a phosphatidyl group from a second CDP-diacylglycerol to PG. It requires a divalent metal cation cofactor.

Reactions among these elements:
1. Dihydroxyacetone phosphate + NADH => Glycerol 3-phosphate + NAD; enzyme: Glycerol-3-phosphate dehydrogenase [NAD(+)], cytoplasmic (GPD1)
2. Oleoyl-CoA + Glycerol 3-phosphate => Coenzyme A + LysoPA(18:1(9Z)/0:0); enzyme: Glycerol-3-phosphate acyltransferase (GPAM), glycerol-3-phosphate acyltransferase

Proteins:
Glycerol-3-phosphate dehydrogenase [NAD(+)], cytoplasmic (GPD1, P21695); 1-Acyl-sn-glycerol-3-phosphate acyltransferase epsilon (AGPAT5, Q9NUQ2); Phosphatidate cytidylyltransferase 2 (CDS2, O95674); CDP-diacylglycerol--glycerol-3-phosphate 3-phosphatidyltransferase, mitochondrial (PGS1, Q32NB8); Phosphatidylglycerophosphatase and protein-tyrosine phosphatase 1 (PTPMT1, Q8WUK0); Cardiolipin synthase (CRLS1, Q9UJA2); Glycerol-3-phosphate acyltransferase

Genes in the diagram:
GPAM

Metabolites:
Coenzyme A; Cytidine monophosphate; Cytidine triphosphate; Dihydroxyacetone phosphate; Eicosatrienoyl-CoA; Glycerol 3-phosphate; Hydrogen Ion; LysoPA(18:1(9Z)/0:0); NAD; NADH; Oleoyl-CoA; PG(16:0/16:0); Phosphate; Pyrophosphate; Water

References:
PMID 16678169, PMID 21173190, PMID 22409430, PMID 18238778, PMID 24549054, PMID 7772607, PMID 14702039, PMID 17974005